One subsystem of MEint2297 (joshamilton/Hamilton_acI_2017), a genome-scale metabolic model of an organism or community that the file does not name: 25 reactions and 15 genes.
The model file names no subsystems; reactions are grouped by the subsystem or pathway that their identifiers have in BiGG, VMH, KEGG or MetaCyc, so a group may be only a fragment of its pathway.

1. Hexadecanoyl-[acyl-carrier protein]:malonyl-CoA, EC 1.3.1.9, 2.3.1.86
   (2E)-Hexadecenoyl-[acp] → hexadecanoyl-acp  (cytosol)
   Genes: MEint2297_CDS_2044 or MEint2297_CDS_2011

2. hexadecanoyl-ACP:[acyl-carrier-protein] transferase
   hexadecanoyl-acp ⇌ Palmitoyl-CoA + ACP  (cytosol)
   Genes: MEint2297_CDS_1966

3. malonyl-ACP:[acyl-carrier-protein] transferase, EC 2.3.1.39, 2.3.1.85, 2.3.1.86
   Malonyl-CoA + ACP ⇌ Malonyl-acyl-carrierprotein-  (cytosol)
   Genes: MEint2297_CDS_1966

4. butyryl-[acyl-carrier protein]:malonyl-[acyl-carrier-protein], EC 2.3.1.179, 2.3.1.180, 2.3.1.41
   Butyryl-ACP + Malonyl-acyl-carrierprotein- → 3-Oxohexanoyl-[acp] + ACP  (cytosol)
   Genes: MEint2297_CDS_1965 and MEint2297_CDS_1963

5. (3R)-3-Hydroxyhexanoyl-[acyl-carrier-protein]:NADP+ oxidoreductase, EC 1.1.1.100, 2.3.1.85, 2.3.1.86
   D-3-Hydroxyhexanoyl-[acp] ⇌ 3-Oxohexanoyl-[acp]  (cytosol)
   Genes: MEint2297_CDS_2517 or MEint2297_CDS_2222 or MEint2297_CDS_1865 or MEint2297_CDS_1810 or MEint2297_CDS_2248 or MEint2297_CDS_2226 or MEint2297_CDS_2045 or MEint2297_CDS_2235 or MEint2297_CDS_1646

6. acetyl-CoA:[acyl-carrier-protein] S-acetyltransferase, EC 2.3.1.179, 2.3.1.180, 2.3.1.38
   ACP ⇌ Acetyl-ACP  (cytosol)
   Genes: MEint2297_CDS_1965 and MEint2297_CDS_1963

7. Acyl-[acyl-carrier-protein]:malonyl-[acyl-carrier-protein], EC 2.3.1.179, 2.3.1.180, 2.3.1.41
   Malonyl-acyl-carrierprotein- + Acetyl-ACP → Acetoacetyl-ACP + ACP  (cytosol)
   Genes: MEint2297_CDS_1965 and MEint2297_CDS_1963

8. (3R)-3-Hydroxybutanoyl-[acyl-carrier protein]:NADP+ oxidoreductase, EC 1.1.1.100, 2.3.1.85, 2.3.1.86
   (R)-3-Hydroxybutanoyl-[acyl-carrier protein] ⇌ Acetoacetyl-ACP  (cytosol)
   Genes: MEint2297_CDS_2517 or MEint2297_CDS_2222 or MEint2297_CDS_1865 or MEint2297_CDS_1810 or MEint2297_CDS_2248 or MEint2297_CDS_2226 or MEint2297_CDS_2045 or MEint2297_CDS_2235 or MEint2297_CDS_1646

9. hexanoyl-[acyl-carrier protein]:malonyl-[acyl-carrier-protein], EC 2.3.1.179, 2.3.1.180, 2.3.1.41
   Hexanoyl-ACP + Malonyl-acyl-carrierprotein- → 3-oxooctanoyl-acp + ACP  (cytosol)
   Genes: MEint2297_CDS_1965 and MEint2297_CDS_1963

10. (3R)-3-Hydroxyoctanoyl-[acyl-carrier-protein]:NADP+ oxidoreductase, EC 1.1.1.100, 2.3.1.85, 2.3.1.86
   (R)-3-Hydroxyoctanoyl-[acyl-carrier protein] ⇌ 3-oxooctanoyl-acp  (cytosol)
   Genes: MEint2297_CDS_2517 or MEint2297_CDS_2222 or MEint2297_CDS_1865 or MEint2297_CDS_1810 or MEint2297_CDS_2248 or MEint2297_CDS_2226 or MEint2297_CDS_2045 or MEint2297_CDS_2235 or MEint2297_CDS_1646

11. dodecanoyl-[acyl-carrier-protein]:malonyl-[acyl-carrier-protein], EC 2.3.1.179, 2.3.1.180, 2.3.1.41
   Dodecanoyl-ACP + Malonyl-acyl-carrierprotein- → 3-oxotetradecanoyl-acp + ACP  (cytosol)
   Genes: MEint2297_CDS_1965 and MEint2297_CDS_1963

12. (3R)-3-Hydroxytetradecanoyl-[acyl-carrier-protein]:NADP+, EC 1.1.1.100, 2.3.1.85, 2.3.1.86
   HMA ⇌ 3-oxotetradecanoyl-acp  (cytosol)
   Genes: MEint2297_CDS_2517 or MEint2297_CDS_2222 or MEint2297_CDS_1865 or MEint2297_CDS_1810 or MEint2297_CDS_2248 or MEint2297_CDS_2226 or MEint2297_CDS_2045 or MEint2297_CDS_2235 or MEint2297_CDS_1646

13. Decanoyl-[acyl-carrier protein]:malonyl-[acyl-carrier-protein], EC 2.3.1.179, 2.3.1.180, 2.3.1.41
   Decanoyl-ACP + Malonyl-acyl-carrierprotein- → 3-oxododecanoyl-acp + ACP  (cytosol)
   Genes: MEint2297_CDS_1965 and MEint2297_CDS_1963

14. (3R)-3-Hydroxydodecanoyl-[acyl-carrier-protein]:NADP+ oxidoreductase, EC 1.1.1.100, 2.3.1.85, 2.3.1.86
   D-3-Hydroxydodecanoyl-[acp] ⇌ 3-oxododecanoyl-acp  (cytosol)
   Genes: MEint2297_CDS_2517 or MEint2297_CDS_2222 or MEint2297_CDS_1865 or MEint2297_CDS_1810 or MEint2297_CDS_2248 or MEint2297_CDS_2226 or MEint2297_CDS_2045 or MEint2297_CDS_2235 or MEint2297_CDS_1646

15. Tetradecanoyl-[acyl-carrier protein]:malonyl-[acyl-carrier-protein], EC 2.3.1.179, 2.3.1.180, 2.3.1.41
   Myristoyl-ACP + Malonyl-acyl-carrierprotein- → 3-oxohexadecanoyl-acp + ACP  (cytosol)
   Genes: MEint2297_CDS_1965 and MEint2297_CDS_1963

16. (3R)-3-Hydroxypalmitoyl-[acyl-carrier-protein]:NADP+ oxidoreductase, EC 1.1.1.100, 2.3.1.85, 2.3.1.86
   R-3-hydroxypalmitoyl-acyl-carrierprotein- ⇌ 3-oxohexadecanoyl-acp  (cytosol)
   Genes: MEint2297_CDS_2517 or MEint2297_CDS_2222 or MEint2297_CDS_1865 or MEint2297_CDS_1810 or MEint2297_CDS_2248 or MEint2297_CDS_2226 or MEint2297_CDS_2045 or MEint2297_CDS_2235 or MEint2297_CDS_1646

17. Octanoyl-[acyl-carrier protein]:malonyl-[acyl-carrier-protein], EC 2.3.1.179, 2.3.1.180, 2.3.1.41
   Octanoyl-ACP + Malonyl-acyl-carrierprotein- → 3-oxodecanoyl-acp + ACP  (cytosol)
   Genes: MEint2297_CDS_1965 and MEint2297_CDS_1963

18. (3R)-3-Hydroxydecanoyl-[acyl-carrier-protein]:NADP+ oxidoreductase, EC 1.1.1.100, 2.3.1.85, 2.3.1.86
   (R)-3-Hydroxydecanoyl-[acyl-carrier protein] ⇌ 3-oxodecanoyl-acp  (cytosol)
   Genes: MEint2297_CDS_2517 or MEint2297_CDS_2222 or MEint2297_CDS_1865 or MEint2297_CDS_1810 or MEint2297_CDS_2248 or MEint2297_CDS_2226 or MEint2297_CDS_2045 or MEint2297_CDS_2235 or MEint2297_CDS_1646

19. Dodecanoyl-[acyl-carrier protein]:malonyl-CoA, EC 1.3.1.9, 2.3.1.86
   (2E)-Dodecenoyl-[acp] → Dodecanoyl-ACP  (cytosol)
   Genes: MEint2297_CDS_2044 or MEint2297_CDS_2011

20. Butyryl-[acyl-carrier protein]:malonyl-CoA, EC 1.3.1.9, 2.3.1.86
   But-2-enoyl-[acyl-carrier protein] → Butyryl-ACP  (cytosol)
   Genes: MEint2297_CDS_2044 or MEint2297_CDS_2011

21. Octanoyl-[acyl-carrier protein]:malonyl-CoA, EC 1.3.1.9, 2.3.1.86
   (2E)-Octenoyl-[acp] → Octanoyl-ACP  (cytosol)
   Genes: MEint2297_CDS_2044 or MEint2297_CDS_2011

22. Tetradecanoyl-[acyl-carrier protein]:malonyl-CoA, EC 1.3.1.9, 2.3.1.86
   (2E)-Tetradecenoyl-[acp] → Myristoyl-ACP  (cytosol)
   Genes: MEint2297_CDS_2044 or MEint2297_CDS_2011

23. Hexanoyl-[acyl-carrier protein]:malonyl-CoA, EC 1.3.1.9, 2.3.1.86
   (2E)-Hexenoyl-[acp] → Hexanoyl-ACP  (cytosol)
   Genes: MEint2297_CDS_2044 or MEint2297_CDS_2011

24. Palmitate:CoA ligase (AMP-forming), EC 6.2.1.3
   Palmitate → Palmitoyl-CoA  (cytosol)
   Genes: MEint2297_CDS_1935

25. Decanoyl-[acyl-carrier protein]:malonyl-CoA, EC 1.3.1.9, 2.3.1.86
   (2E)-Decenoyl-[acp] → Decanoyl-ACP  (cytosol)
   Genes: MEint2297_CDS_2044 or MEint2297_CDS_2011

Genes: MEint2297_CDS_2044, MEint2297_CDS_2011, MEint2297_CDS_2517, MEint2297_CDS_2222, MEint2297_CDS_1865, MEint2297_CDS_1810, MEint2297_CDS_2248, MEint2297_CDS_2226, MEint2297_CDS_2045, MEint2297_CDS_2235, MEint2297_CDS_1646, MEint2297_CDS_1965, MEint2297_CDS_1963, MEint2297_CDS_1966, MEint2297_CDS_1935

Subsystem: Fatty acid biosynthesis